De Novo Triacylglycerol Biosynthesis TG(i-21:0/22:0/20:0) (SMP0148302, PW149971)

Organism: Mus musculus
Category: Metabolite Pathway / Metabolic
Propagated by homology from PW041940

Description:
A triglyceride (TG, triacylglycerol, TAG, or triacylglyceride) is an ester derived from glycerol and three fatty acids. Triglycerides are the main constituents of body fat in humans and other animals, as well as vegetable fat. They are also present in the blood to enable the bidirectional transference of adipose fat and blood glucose from the liver, and are a major component of human skin oils. (Wikipedia) De novo biosynthesis of triglycerides is also known as the phosphatidic acid pathway, and it is mainly associated with the liver and adipose tissue. All membrane-localized enzymes are coloured dark green in the image. First, dihydroxyacetone phosphate (or glycerone phosphate) from glycolysis is used by the cytosolic enzyme glycerol-3-phosphate dehydrogenase [NAD(+)] to synthesize sn-glycerol 3-phosphate. Second, the mitochondrial outer membrane enzyme glycerol-3-phosphate acyltransferase esterifies an acyl-group to the sn-1 position of sn-glycerol 3-phosphate to form 1-acyl-sn-glycerol 3-phosphate (lysophosphatidic acid or LPA). The next three steps are localized to the endoplasmic reticulum membrane. The enzyme 1-acyl-sn-glycerol-3-phosphate acyltransferase converts LPA into phosphatidic acid (1,2-diacyl-sn-glycerol 3-phosphate) by esterifying an acyl-group to the sn-2 position of the glycerol backbone. Next, magnesium-dependent phosphatidate phosphatase catalyzes the conversion of phosphatidic acid into diacylglycerol. Last, the enzyme diacylglycerol O-acyltransferase synthesizes triacylglycerol from diacylglycerol and a fatty acyl-CoA.

Proteins:
Glycerol-3-phosphate dehydrogenase [NAD(+)], cytoplasmic (Gpd1, P13707)

Metabolites:
Coenzyme A; DG(i-21:0/22:0/0:0); Dihydroxyacetone phosphate; Docosanoyl-CoA; Eicosanoyl-CoA; Glycerol 3-phosphate; Hydrogen Ion; Isoheneicosanoyl-CoA; LysoPA(i-21:0/0:0); NAD; NADH; PA(i-21:0/22:0); Phosphate; TG(i-21:0/22:0/20:0); Water

Reactions among these elements:
1. Dihydroxyacetone phosphate + NADH => Glycerol 3-phosphate + NAD; enzyme: Glycerol-3-phosphate dehydrogenase [NAD(+)], cytoplasmic (Gpd1)
2. Isoheneicosanoyl-CoA + Glycerol 3-phosphate => Coenzyme A + LysoPA(i-21:0/0:0); enzyme: Glycerol-3-phosphate acyltransferase (Gpam)
3. LysoPA(i-21:0/0:0) + Docosanoyl-CoA => Coenzyme A + PA(i-21:0/22:0); enzyme: 1-Acyl-sn-glycerol-3-phosphate acyltransferase
4. PA(i-21:0/22:0) + Water => DG(i-21:0/22:0/0:0) + Phosphate; enzyme: Phosphatidate phosphatase
5. DG(i-21:0/22:0/0:0) + Eicosanoyl-CoA => TG(i-21:0/22:0/20:0) + Coenzyme A; enzyme: Diacylglycerol O-acyltransferase

References:
PMID 3027100, PMID 3755721, PMID 3015943, PMID 1721057, PMID 16682971, PMID 16141072, PMID 9299423, PMID 14656967, PMID 15367102, PMID 11792863, PMID 11138012, PMID 9789033